# Amino sugar and nucleotide sugar metabolism - Anaplasma phagocytophilum JM
KEGG pathway apha00520
Organism: Anaplasma phagocytophilum JM (Prokaryotes > Bacteria > Alphaproteobacteria > Anaplasma)
Genes are placed on KEGG's reference pathway by orthology. The organism may not use every step.
Class: Metabolism > Glycan biosynthesis and metabolism

Reactions:
UDP-N-acetyl-3-(1-carboxyvinyl)-D-glucosamine => UDP-N-acetylmuramate. UDP-N-acetylmuramate + NAD+ <=> UDP-N-acetyl-3-(1-carboxyvinyl)-D-glucosamine + NADH + H+ (R03191, EC 1.3.1.98). Catalysed by UDP-N-acetylmuramate dehydrogenase: WSQ_03505.
UDP-N-acetyl-3-(1-carboxyvinyl)-D-glucosamine => UDP-N-acetylmuramate. UDP-N-acetylmuramate + NADP+ <=> UDP-N-acetyl-3-(1-carboxyvinyl)-D-glucosamine + NADPH + H+ (R03192, EC 1.3.1.98). Catalysed by UDP-N-acetylmuramate dehydrogenase: WSQ_03505.
